Base excision repair - Phaeobacter inhibens 2.10
KEGG pathway pgl03410
Organism: Phaeobacter inhibens 2.10 (Prokaryotes > Bacteria > Alphaproteobacteria > Phaeobacter)
The steps and any description are KEGG's general ones. This genome's genes are matched to them by orthology.
Class: Genetic Information Processing > Replication and repair

## Genes
* nth (PGA2_c26970): endonuclease III [K10773; EC 3.2.2.-, 4.2.99.18]
* ung (PGA2_c16730): uracil-DNA glycosylase Ung [K03648; EC 3.2.2.27]
* mutY (PGA2_c31800): A/G-specific adenine glycosylase MutY [K03575; EC 3.2.2.31]
* mutM (PGA2_c34670): formamidopyrimidine-DNA glycosylase MutM [K10563; EC 3.2.2.23, 4.2.99.18]
* PGA2_c16260: putative DNA repair protein [K01247; EC 3.2.2.21]
* PGA2_c20920: putative DNA-3-methyladenine glycosylase 1 [K01246; EC 3.2.2.20]
* PGA2_239p0560: uracil DNA glycosylase-like protein [K21929; EC 3.2.2.27]
* PGA2_c02650: putative uracil DNA glycosylase [K21929; EC 3.2.2.27]
* xthA (PGA2_c10920): exodeoxyribonuclease III [K01142; EC 3.1.11.2]
* PGA2_c31590: putative exodeoxyribonuclease III [K01142; EC 3.1.11.2]
* polA (PGA2_c00910): DNA polymerase I [K02335; EC 2.7.7.7]
* recJ (PGA2_c08370): single-stranded-DNA-specific exonuclease RecJ [K07462; EC 3.1.-.-]
* ligA (PGA2_c14260): DNA ligase LigA [K01972; EC 6.5.1.2]
